Drug metabolism - cytochrome P450 in Clostridioides difficile 630
Subsystem of Clostridium difficile 630 (csbl/Jenior_CdifficileGENRE_2021), a genome-scale metabolic model of Clostridioides difficile 630. It holds 3 reactions and 4 genes.
The model file names no subsystems; reactions are grouped by the subsystem or pathway that their identifiers have in BiGG, VMH, KEGG or MetaCyc, so a group may be only a fragment of its pathway.

reaction | equation | compartment | EC | gene rule | PMID
4-hydroxy-5-phenyltetrahydro-1,3-oxazin-2-one:NAD+ oxidoreductase | NAD + 4-Hydroxy-5-phenyltetrahydro-1,3-oxazin-2-one ⇌ NADH + H+ + 5-Phenyl-1,3-oxazinane-2,4-dione | cytosol | 1.1.1.1 | 272563.8.peg.3111 or 272563.8.peg.3150 or 272563.8.peg.3249 or 272563.8.peg.354 | -
alcophosphamide:NAD+ oxidoreductase | NADH + H+ + Aldophosphamide ⇌ NAD + Alcophosphamide | cytosol | 1.1.1.1 | 272563.8.peg.3111 or 272563.8.peg.3150 or 272563.8.peg.3249 or 272563.8.peg.354 | -
2-phenyl-1,3-propanediol monocarbamate:NAD+ oxidoreductase | NAD + 2-Phenyl-1,3-propanediol monocarbamate ⇌ NADH + H+ + 3-Carbamoyl-2-phenylpropionaldehyde | cytosol | 1.1.1.1 | 272563.8.peg.3111 or 272563.8.peg.3150 or 272563.8.peg.3249 or 272563.8.peg.354 | -